linoleate biosynthesis I (plants) in an organism or community that the file does not name
Subsystem of Model Exported from COBRA Toolbox (duartetorreserick/Genome-scale_metabolic_reconstruction), a genome-scale metabolic model of an organism or community that the file does not name. It holds 3 reactions and 4 genes.
The model file names no subsystems; reactions are grouped by the subsystem or pathway that their identifiers have in BiGG, VMH, KEGG or MetaCyc, so a group may be only a fragment of its pathway.

1. RXN-16036, EC 1.14.19.23
   2 H+ + oxygen + 2 a reduced ferredoxin [iron-sulfur] cluster + a [glycerolipid]-oleate => 2 H2O + a [glycerolipid]-linoleate + 2 an oxidized ferredoxin [iron-sulfur] cluster  (cytosol)
   Genes: G_PHVUL.003G156600 [PHVUL.003G156600]
   Rhea 46377

2. RXN-16045, EC 2.3.1.23
   CoA + a [glycerolipid]-linoleate => linoleoyl-CoA + a glycerolipid  (cytosol)

3. RXN-9669, EC 1.14.19.22
   2 H+ + oxygen + 2 a ferrocytochrome b5 + a [glycerolipid]-oleate => 2 H2O + a [glycerolipid]-linoleate + 2 a ferricytochrome b5  (cytosol)
   Genes: G_PHVUL.007G023400 [PHVUL.007G023400] or G_PHVUL.007G259500 [PHVUL.007G259500] or G_PHVUL.001G142100 [PHVUL.001G142100]
   Rhea 46333